Aromatic Compounds Degradation, B Ketoadipate pathway in Burkholderia gladioli
Subsystem of Burkholderia.gladioli_20_model (LanCong07/maize), a genome-scale metabolic model of Burkholderia gladioli. It holds 7 reactions and 2 genes.
The model file names no subsystems; reactions are grouped by the subsystem or pathway that their identifiers have in BiGG, VMH, KEGG or MetaCyc, so a group may be only a fragment of its pathway.

1. Dehydroshikimate dehydratase, EC 4.2.1.118
   3-Dehydroshikimate → 3,4-Dihydroxybenzoate + H2O  (cytosol)
   Genes: bin2_fa_16
   Rhea 24848, 24849; KEGG R01627; MetaNetX MNXR97453

2. Protocatechuate 3 4 dioxygenase, EC 1.13.11.3
   3,4-Dihydroxybenzoate + O2 → Cis,cis-Butadiene-1,2,4-tricarboxylate + 2 H+  (cytosol)
   Rhea 10084, 10085; KEGG R01631; MetaNetX MNXR102399

3. 3 carboxy cis cis muconate cycloisomerase, EC 5.5.1.2
   Cis,cis-Butadiene-1,2,4-tricarboxylate + H+ → 4-Carboxymuconolactone  (cytosol)
   Rhea 23656, 23657; KEGG R03307; MetaNetX MNXR101765

4. 3-oxoadipate enol-lactone hydrolase, EC 3.1.1.24
   5-Oxo-4,5-dihydrofuran-2-acetate + H2O → 3-Oxoadipate + H+  (cytosol)
   Rhea 10184, 10185; KEGG R02991; MetaNetX MNXR102247

5. 3-oxoadipate CoA-transferase, EC 2.8.3.6
   3-Oxoadipate + Succinyl-CoA → 3-Oxoadipyl-CoA + Succinate  (cytosol)
   Rhea 12048, 12049; KEGG R02990; MetaNetX MNXR94940

6. VanillinNAD oxidoreductase, EC 1.2.1.67
   H2O + NAD+ + Vanillin → 2 H+ + NADH + Vanillate  (cytosol)
   Genes: bin2_fa_13
   Rhea 13309, 13310; KEGG R05699; MetaNetX MNXR105208

7. Vanillateoxygen oxidoreductase  demethylating, EC 1.14.13.82
   H+ + NADH + O2 + Vanillate → 3,4-Dihydroxybenzoate + Formaldehyde + H2O + NAD+  (cytosol)
   Rhea 13021, 13022; KEGG R05274; MetaNetX MNXR105212